One subsystem of iCHO2101 (LewisLabUCSD/iCHO3K), a genome-scale metabolic model of an organism or community that the file does not name: 61 reactions and 13 genes.

reaction | equation | compartment | EC | gene rule | PMID
alpha-fucosidase, extracellular | H2O + keratan sulfate I => L-fucose + keratan sulfate I, degradation product 1 | extracellular space | - | 100756134 | -
alpha-fucosidase, lysosomal | H2O + keratan sulfate I => L-fucose + keratan sulfate I, degradation product 1 | lysosome | - | 100752441 | -
glycosylasparaginase, lysosomal | H2O + keratan sulfate I, degradation product 1 => protein-linked asparagine residue (N-glycosylation site) + keratan sulfate I, degradation product 2 | lysosome | - | 100754017 | -
endo-beta-N-acetylglucosaminidase, lysosomal | H2O + keratan sulfate I, degradation product 2 => N-acetyl-D-glucosamine + keratan sulfate I, degradation product 3 | lysosome | - | - | -
sialidase, lysosomal | H2O + keratan sulfate I, degradation product 3 => N-acetylneuraminate + keratan sulfate I, degradation product 4 | lysosome | - | 100753973 and 100767446 and 100689373 and 100772055 | -
galactose-6-sulfate sulfatase, lysosomal | H2O + keratan sulfate I, degradation product 4 => H+ + sulfate + keratan sulfate I, degradation product 5 | lysosome | - | 100753973 and 100767446 and 100689373 and 100772055 | -
beta-galactosidase, lysosomal | 2 H2O + keratan sulfate I, degradation product 5 => 2 D-Galactose + keratan sulfate I, degradation product 6 | lysosome | - | (100753973 and 100767446 and 100689373 and 100772055) or (100767446 and 100772055) | -
N-acetylglucosamine-6-sulfatase, lysosomal | H2O + keratan sulfate I, degradation product 6 => keratan sulfate I, degradation product 7 + H+ + sulfate | lysosome | - | 100770659 | -
beta-N-acetylhexosaminidase, lysosomal | 2 H2O + keratan sulfate I, degradation product 7 => 2 N-acetyl-D-glucosamine + keratan sulfate I, degradation product 8 | lysosome | - | (100750552 and (100756663 or 100756951 or 100766960)) or (100750552) or (100756663) or (100756951) or (100766960) | -
beta-galactosidase, lysosomal | H2O + keratan sulfate I, degradation product 8 => D-Galactose + keratan sulfate I, degradation product 9 | lysosome | - | (100753973 and 100767446 and 100689373 and 100772055) or (100767446 and 100772055) | -
N-acetylglucosamine-6-sulfatase, lysosomal | H2O + keratan sulfate I, degradation product 9 => keratan sulfate I, degradation product 10 + H+ + sulfate | lysosome | - | 100770659 | -
beta-N-acetylhexosaminidase, lysosomal | H2O + keratan sulfate I, degradation product 10 => N-acetyl-D-glucosamine + keratan sulfate I, degradation product 11 | lysosome | - | (100750552 and (100756663 or 100756951 or 100766960)) or (100750552) or (100756663) or (100756951) or (100766960) | -
beta-galactosidase, lysosomal | H2O + keratan sulfate I, degradation product 11 => D-Galactose + keratan sulfate I, degradation product 12 | lysosome | - | (100753973 and 100767446 and 100689373 and 100772055) or (100767446 and 100772055) | -
N-acetylglucosamine-6-sulfatase, lysosomal | H2O + keratan sulfate I, degradation product 12 => keratan sulfate I, degradation product 13 + H+ + sulfate | lysosome | - | 100770659 | -
beta-N-acetylhexosaminidase, lysosomal | H2O + keratan sulfate I, degradation product 13 => N-acetyl-D-glucosamine + keratan sulfate I, degradation product 14 | lysosome | - | (100750552 and (100756663 or 100756951 or 100766960)) or (100750552) or (100756663) or (100756951) or (100766960) | -
beta-galactosidase, lysosomal | H2O + keratan sulfate I, degradation product 14 => D-Galactose + keratan sulfate I, degradation product 15 | lysosome | - | (100753973 and 100767446 and 100689373 and 100772055) or (100767446 and 100772055) | -
N-acetylglucosamine-6-sulfatase, lysosomal | H2O + keratan sulfate I, degradation product 15 => keratan sulfate I, degradation product 16 + H+ + sulfate | lysosome | - | 100770659 | -
beta-N-acetylhexosaminidase, lysosomal | H2O + keratan sulfate I, degradation product 16 => N-acetyl-D-glucosamine + keratan sulfate I, degradation product 17 | lysosome | - | (100750552 and (100756663 or 100756951 or 100766960)) or (100750552) or (100756663) or (100756951) or (100766960) | -
beta-galactosidase, lysosomal | H2O + keratan sulfate I, degradation product 17 => D-Galactose + keratan sulfate I, degradation product 18 | lysosome | - | (100753973 and 100767446 and 100689373 and 100772055) or (100767446 and 100772055) | -
N-acetylglucosamine-6-sulfatase, lysosomal | H2O + keratan sulfate I, degradation product 18 => keratan sulfate I, degradation product 19 + H+ + sulfate | lysosome | - | 100770659 | -
beta-N-acetylhexosaminidase, lysosomal | H2O + keratan sulfate I, degradation product 19 => N-acetyl-D-glucosamine + keratan sulfate I, degradation product 20 | lysosome | - | (100750552 and (100756663 or 100756951 or 100766960)) or (100750552) or (100756663) or (100756951) or (100766960) | -
beta-galactosidase, lysosomal | H2O + keratan sulfate I, degradation product 20 => D-Galactose + keratan sulfate I, degradation product 21 | lysosome | - | (100753973 and 100767446 and 100689373 and 100772055) or (100767446 and 100772055) | -
N-acetylglucosamine-6-sulfatase, lysosomal | H2O + keratan sulfate I, degradation product 21 => keratan sulfate I, degradation product 22 + H+ + sulfate | lysosome | - | 100770659 | -
beta-N-acetylhexosaminidase, lysosomal | H2O + keratan sulfate I, degradation product 22 => N-acetyl-D-glucosamine + keratan sulfate I, degradation product 23 | lysosome | - | (100750552 and (100756663 or 100756951 or 100766960)) or (100750552) or (100756663) or (100756951) or (100766960) | -
beta-galactosidase, lysosomal | H2O + keratan sulfate I, degradation product 23 => D-Galactose + keratan sulfate I, degradation product 24 | lysosome | - | (100753973 and 100767446 and 100689373 and 100772055) or (100767446 and 100772055) | -
N-acetylglucosamine-6-sulfatase, lysosomal | H2O + keratan sulfate I, degradation product 24 => keratan sulfate I, degradation product 25 + H+ + sulfate | lysosome | - | 100770659 | -
beta-N-acetylhexosaminidase, lysosomal | H2O + keratan sulfate I, degradation product 25 => N-acetyl-D-glucosamine + keratan sulfate I, degradation product 26 | lysosome | - | (100750552 and (100756663 or 100756951 or 100766960)) or (100750552) or (100756663) or (100756951) or (100766960) | -
beta-galactosidase, lysosomal | H2O + keratan sulfate I, degradation product 26 => D-Galactose + keratan sulfate I, degradation product 27 | lysosome | - | (100753973 and 100767446 and 100689373 and 100772055) or (100767446 and 100772055) | -
N-acetylglucosamine-6-sulfatase, lysosomal | H2O + keratan sulfate I, degradation product 27 => keratan sulfate I, degradation product 28 + H+ + sulfate | lysosome | - | 100770659 | -
beta-N-acetylhexosaminidase, lysosomal | H2O + keratan sulfate I, degradation product 28 => N-acetyl-D-glucosamine + keratan sulfate I, degradation product 29 | lysosome | - | (100750552 and (100756663 or 100756951 or 100766960)) or (100750552) or (100756663) or (100756951) or (100766960) | -
beta-galactosidase, lysosomal | H2O + keratan sulfate I, degradation product 29 => D-Galactose + keratan sulfate I, degradation product 30 | lysosome | - | (100753973 and 100767446 and 100689373 and 100772055) or (100767446 and 100772055) | -
N-acetylglucosamine-6-sulfatase, lysosomal | H2O + keratan sulfate I, degradation product 30 => keratan sulfate I, degradation product 31 + H+ + sulfate | lysosome | - | 100770659 | -
beta-N-acetylhexosaminidase, lysosomal | H2O + keratan sulfate I, degradation product 31 => N-acetyl-D-glucosamine + keratan sulfate I, degradation product 32 | lysosome | - | (100750552 and (100756663 or 100756951 or 100766960)) or (100750552) or (100756663) or (100756951) or (100766960) | -
beta-galactosidase, lysosomal | H2O + keratan sulfate I, degradation product 32 => D-Galactose + keratan sulfate I, degradation product 33 | lysosome | - | (100753973 and 100767446 and 100689373 and 100772055) or (100767446 and 100772055) | -
N-acetylglucosamine-6-sulfatase, lysosomal | H2O + keratan sulfate I, degradation product 33 => keratan sulfate I, degradation product 34 + H+ + sulfate | lysosome | - | 100770659 | -
beta-N-acetylhexosaminidase, lysosomal | H2O + keratan sulfate I, degradation product 34 => N-acetyl-D-glucosamine + keratan sulfate I, degradation product 35 | lysosome | - | (100750552 and (100756663 or 100756951 or 100766960)) or (100750552) or (100756663) or (100756951) or (100766960) | -
beta-galactosidase, lysosomal | H2O + keratan sulfate I, degradation product 35 => D-Galactose + keratan sulfate I, degradation product 36 | lysosome | - | (100753973 and 100767446 and 100689373 and 100772055) or (100767446 and 100772055) | -
N-acetylglucosamine-6-sulfatase, lysosomal | H2O + keratan sulfate I, degradation product 36 => keratan sulfate I, degradation product 37 + H+ + sulfate | lysosome | - | 100770659 | -
beta-N-acetylhexosaminidase, lysosomal | H2O + keratan sulfate I, degradation product 37 => N-acetyl-D-glucosamine + keratan sulfate I, degradation product 38 | lysosome | - | (100750552 and (100756663 or 100756951 or 100766960)) or (100750552) or (100756663) or (100756951) or (100766960) | -
beta-galactosidase, lysosomal | H2O + keratan sulfate I, degradation product 38 => D-Galactose + keratan sulfate I, degradation product 39 | lysosome | - | (100753973 and 100767446 and 100689373 and 100772055) or (100767446 and 100772055) | -
beta-N-acetylhexosaminidase, lysosomal | H2O + keratan sulfate I, degradation product 39 => N-acetyl-D-glucosamine + keratan sulfate I, degradation product 40 | lysosome | - | (100750552 and (100756663 or 100756951 or 100766960)) or (100750552) or (100756663) or (100756951) or (100766960) | -
beta-galactosidase, lysosomal | H2O + keratan sulfate I, degradation product 40 => D-Galactose + keratan sulfate I, degradation product 41 | lysosome | - | (100753973 and 100767446 and 100689373 and 100772055) or (100767446 and 100772055) | -
beta-N-acetylhexosaminidase, lysosomal | H2O + keratan sulfate I, degradation product 41 => N-acetyl-D-glucosamine + (alpha-D-mannosyl)2-beta-D-mannosyl-N-acetylglucosamine | lysosome | - | (100750552 and (100756663 or 100756951 or 100766960)) or (100750552) or (100756663) or (100756951) or (100766960) | -
galactose-6-sulfate sulfatase, lysosomal | H2O + keratan sulfate II (core 2-linked), degradation product 1 <=> H+ + sulfate + keratan sulfate II (core 2-linked), degradation product 2 | lysosome | - | 100753973 and 100767446 and 100689373 and 100772055 | -
beta-galactosidase, lysosomal | 2 H2O + keratan sulfate II (core 2-linked), degradation product 2 => 2 D-Galactose + keratan sulfate II (core 2-linked), degradation product 3 | lysosome | - | (100753973 and 100767446 and 100689373 and 100772055) or (100767446 and 100772055) | -
N-acetylglucosamine-6-sulfatase, lysosomal | H2O + keratan sulfate II (core 2-linked), degradation product 3 <=> keratan sulfate II (core 2-linked), degradation product 4 + H+ + sulfate | lysosome | - | 100770659 | -
beta-N-acetylhexosaminidase, lysosomal | H2O + keratan sulfate II (core 2-linked), degradation product 4 => N-acetyl-D-glucosamine + keratan sulfate II (core 2-linked), degradation product 5 | lysosome | - | (100750552 and (100756663 or 100756951 or 100766960)) or (100750552) or (100756663) or (100756951) or (100766960) | -
beta-galactosidase, lysosomal | H2O + keratan sulfate II (core 2-linked), degradation product 5 => D-Galactose + keratan sulfate II (core 2-linked), degradation product 6 | lysosome | - | (100753973 and 100767446 and 100689373 and 100772055) or (100767446 and 100772055) | -
N-acetylglucosamine-6-sulfatase, lysosomal | H2O + keratan sulfate II (core 2-linked), degradation product 6 <=> keratan sulfate II (core 2-linked), degradation product 7 + H+ + sulfate | lysosome | - | 100770659 | -
beta-N-acetylhexosaminidase, lysosomal | H2O + keratan sulfate II (core 2-linked), degradation product 7 => N-acetyl-D-glucosamine + keratan sulfate II (core 2-linked), degradation product 8 | lysosome | - | (100750552 and (100756663 or 100756951 or 100766960)) or (100750552) or (100756663) or (100756951) or (100766960) | -
beta-galactosidase, lysosomal | H2O + keratan sulfate II (core 2-linked), degradation product 8 => D-Galactose + keratan sulfate II (core 2-linked), degradation product 9 | lysosome | - | (100753973 and 100767446 and 100689373 and 100772055) or (100767446 and 100772055) | -
beta-N-acetylhexosaminidase, lysosomal | H2O + keratan sulfate II (core 2-linked), degradation product 9 => N-acetyl-D-glucosamine + F1alpha | lysosome | - | (100750552 and (100756663 or 100756951 or 100766960)) or (100750552) or (100756663) or (100756951) or (100766960) | -
beta-galactosidase, lysosomal | H2O + F1alpha => D-Galactose + Core 6 | lysosome | - | (100753973 and 100767446 and 100689373 and 100772055) or (100767446 and 100772055) | -
N-acetylglucosaminidase, lysosomal | H2O + Core 6 => N-acetyl-D-glucosamine + Tn antigen | lysosome | - | - | -
N-acetylgalactosaminidase, alpha- | H+ + Tn antigen + UDP => protein-linked serine or threonine residue (O-glycosylation site) + UDP-N-acetyl-D-galactosamine(2-) | lysosome | - | 100751670 | -
galactose-6-sulfate sulfatase, lysosomal | H2O + keratan sulfate II (core 4-linked), degradation product 1 <=> H+ + sulfate + keratan sulfate II (core 4-linked), degradation product 2 | lysosome | - | 100753973 and 100767446 and 100689373 and 100772055 | -
beta-galactosidase, lysosomal | 2 H2O + keratan sulfate II (core 4-linked), degradation product 2 => 2 D-Galactose + keratan sulfate II (core 4-linked), degradation product 3 | lysosome | - | (100753973 and 100767446 and 100689373 and 100772055) or (100767446 and 100772055) | -
N-acetylglucosamine-6-sulfatase, lysosomal | H2O + keratan sulfate II (core 4-linked), degradation product 3 <=> keratan sulfate II (core 4-linked), degradation product 4 + H+ + sulfate | lysosome | - | 100770659 | -
beta-N-acetylhexosaminidase, lysosomal | 2 H2O + keratan sulfate II (core 4-linked), degradation product 4 => 2 N-acetyl-D-glucosamine + keratan sulfate II (core 2-linked), degradation product 5 | lysosome | - | (100750552 and (100756663 or 100756951 or 100766960)) or (100750552) or (100756663) or (100756951) or (100766960) | -
sialidase, lysosomal | H2O + keratan sulfate II (core 2-linked) => N-acetylneuraminate + keratan sulfate II (core 2-linked), degradation product 1 | lysosome | - | 100753973 and 100767446 and 100689373 and 100772055 | -
sialidase, lysosomal | H2O + keratan sulfate II (core 4-linked) => N-acetylneuraminate + keratan sulfate II (core 4-linked), degradation product 1 | lysosome | - | 100753973 and 100767446 and 100689373 and 100772055 | -

Subsystem: KERATAN SULFATE DEGRADATION